Nucleotide interconversion in Bacteroides fragilis HMW 610
Subsystem of AGORA2 Bacteroides fragilis HMW 610, a genome-scale metabolic model of Bacteroides fragilis HMW 610, version 2.01. It holds 72 reactions and 55 genes.

1. 2,3-Cyclic UMP 3-nucleotidohydrolase (23PDE2), EC 3.1.4.16
   2,3-cyclic UMP(1-) + H2O → 3-UMP(2-) + H+  (cytosol)
   Genes: HMPREF1203_RS11500 or WP_005808913.1

2. 2,3-Cyclic CMP 3-nucleotidohydrolase (23PDE4), EC 3.1.4.16
   2,3-Cyclic CMP + H2O → 3-cmp + H+  (cytosol)
   Genes: HMPREF1203_RS11500 or WP_005808913.1

3. 2,3-Cyclic AMP 3-nucleotidohydrolase (23PDE7), EC 3.1.4.16
   2,3-Cyclic AMP + H2O → 3-AMP(2-) + H+  (cytosol)
   Genes: HMPREF1203_RS11500 or WP_005808913.1

4. 2,3-Cyclic GMP 3-nucleotidohydrolase (23PDE9), EC 3.1.4.16
   2,3-Cyclic GMP + H2O → 3-GMP + H+  (cytosol)
   Genes: WP_005808913.1 or HMPREF1203_RS11500

5. Adenylate Kinase (ADK1), EC 2.7.4.3
   AMP + ATP ⇌ 2 ADP  (cytosol)
   Genes: 1073386.3.2995_17.peg

6. Adentylate Kinase (GTP) (ADK3), EC 2.7.4.10, 2.7.4.4
   AMP + GTP ⇌ ADP + GDP  (cytosol)
   Genes: 1073386.3.2995_17.peg

7. ADPribose Diphosphatase (ADPRDP), EC 3.6.1.13
   ADPribose + H2O → AMP + 2 H+ + alpha-D-Ribose 5-phosphate  (cytosol)
   Genes: HMPREF1203_RS03705

8. Adenylosuccinate Synthase (ADSS), EC 6.3.4.4
   L-aspartate + GTP + IMP → N6-(1,2-Dicarboxyethyl)-AMP + GDP + 2 H+ + phosphate  (cytosol)
   Genes: 1073386.3.1675.peg

9. AMP nucleosidase (AMPN), EC 3.2.2.4
   AMP + H2O → Adenine + alpha-D-Ribose 5-phosphate  (cytosol)
   Genes: WP_005777845.1 or HMPREF1203_RS19300

10. Purine-Nucleoside Phosphorylase (Adenosine) (PUNP1), EC 2.4.2.1
   Adenosine + phosphate ⇌ Adenine + alpha-D-Ribose 1-phosphate  (cytosol)
   Genes: (HMPREF1203_RS14440 or HMPREF1203_RS14335) or WP_005782547.1

11. Purine-Nucleoside Phosphorylase (Xanthosine) (PUNP7), EC 2.4.2.-, 2.4.2.1
   phosphate + xanthosine ⇌ alpha-D-Ribose 1-phosphate + Xanthine  (cytosol)
   Genes: (HMPREF1203_RS14440 or HMPREF1203_RS14335) or WP_005782547.1

12. 3, 5-Bisphosphate Nucleotidase (BPNT), EC 3.1.3.7, 3.1.3.97
   H2O + adenosine 3,5-bismonophosphate(4-) → AMP + phosphate  (cytosol)
   Genes: HMPREF1203_RS10970

13. ATPcytidine 5-Phosphotransferase (CYTDK1), EC 2.7.1.213, 2.7.1.48
   ATP + Cytidine → ADP + CMP + H+  (cytosol)
   Genes: (HMPREF1203_RS03505 or WP_005807461.1 or HMPREF1203_RS15800) or HMPREF1203_RS01635

14. cytidine kinase (GTP) (CYTDK2), EC 2.7.1.213, 2.7.1.48
   Cytidine + GTP → CMP + GDP + H+  (cytosol)
   Genes: (WP_005807461.1 or HMPREF1203_RS03505 or HMPREF1203_RS15800) or HMPREF1203_RS01635

15. Cytidylate Kinase (CMP) (CYTK1), EC 2.7.4.14, 2.7.4.25
   ATP + CMP ⇌ ADP + CDP  (cytosol)
   Genes: HMPREF1203_RS12895 or WP_032538093.1 or WP_005808425.1 or HMPREF1203_RS13200

16. adenylate kinase (CTP) (ADK5)
   AMP + CTP ⇌ ADP + CDP  (cytosol)
   Genes: 1073386.3.2995_17.peg

17. Nucleoside-Diphosphate Kinase (ATP:CDP) (NDPK3), EC 2.7.4.6
   ATP + CDP ⇌ ADP + CTP  (cytosol)
   Genes: HMPREF1203_RS12185 or WP_005781616.1

18. ribonucleoside-triphosphate reductase (CTP) (RNTR3), EC 1.17.4.2
   CTP + Reduced thioredoxin → dCTP + H2O + Oxidized thioredoxin  (cytosol)
   Genes: HMPREF1203_RS13470

19. adenylate kinase (dCTP) (ADK8)
   AMP + dCTP ⇌ ADP + dCDP  (cytosol)
   Genes: 1073386.3.2995_17.peg

20. Cytidylate Kinase (dCMP) (CYTK2), EC 2.7.4.13, 2.7.4.14, 2.7.4.25
   ATP + dCMP ⇌ ADP + dCDP  (cytosol)
   Genes: HMPREF1203_RS13200 or WP_005808425.1 or WP_032538093.1 or HMPREF1203_RS12895

21. Nucleoside-Diphosphate Kinase (ATP:dCDP) (NDPK7), EC 2.7.4.6
   ATP + dCDP ⇌ ADP + dCTP  (cytosol)
   Genes: HMPREF1203_RS12185 or WP_005781616.1

22. Ribonucleoside-Diphosphate Reductase (CDP) (RNDR3), EC 1.17.4.1
   CDP + Reduced thioredoxin → dCDP + H2O + Oxidized thioredoxin  (cytosol)
   Genes: HMPREF1203_RS12130 or HMPREF1203_RS12125

23. Deoxyguanylate Kinase (dGMP:ATP) (DGK1), EC 2.7.4.12, 2.7.4.13, 2.7.4.8
   ATP + dGMP ⇌ ADP + dGDP  (cytosol)
   Genes: (WP_005808250.1 or HMPREF1203_RS13385) or WP_005782550.1 or (HMPREF1203_RS13385 or WP_005808250.1)

24. adenylate kinase (dGTP) (ADK9)
   AMP + dGTP ⇌ ADP + dGDP  (cytosol)
   Genes: 1073386.3.2995_17.peg

25. Nucleoside-Diphosphate Kinase (ATP:dGDP) (NDPK5), EC 2.7.4.6
   ATP + dGDP ⇌ ADP + dGTP  (cytosol)
   Genes: HMPREF1203_RS12185 or WP_005781616.1

26. Nucleoside triphosphate tripolyhydrolase (NTPTP1), EC 3.1.5.1
   dGTP + H2O → Deoxyguanosine + triphosphate(5-)  (cytosol)
   Genes: HMPREF1203_RS16450

27. adenylate kinase (Inorganic triphosphate) (ADK2), EC 2.7.4.3
   AMP + triphosphate(5-) ⇌ ADP + Diphosphate  (cytosol)
   Genes: WP_005809902.1 or HMPREF1203_RS08675

28. Deoxyuridine Kinase (ATP:Deoxyuridine) (DURIK1), EC 2.7.1.145, 2.7.1.21
   ATP + Deoxyuridine → ADP + dUMP + H+  (cytosol)
   Genes: (WP_005778531.1 or HMPREF1203_RS06495) or WP_005776453.1

29. Thymidylate Synthase (TMDS), EC 2.1.1.45
   dUMP + 5,10-Methylenetetrahydrofolate → 7,8-Dihydrofolate + dTMP  (cytosol)
   Genes: 1073386.3.1967_20.peg

30. DTMP Kinase (DTMPK), EC 2.7.4.12, 2.7.4.13, 2.7.4.9
   ATP + dTMP → ADP + dTDP  (cytosol)
   Genes: WP_005782550.1

31. adenylate kinase (dTTP) (ADK10)
   AMP + dTTP ⇌ ADP + dTDP  (cytosol)
   Genes: 1073386.3.2995_17.peg

32. Nucleoside-Diphosphate Kinase (ATP:dTDP) (NDPK4), EC 2.7.4.6
   ATP + dTDP ⇌ ADP + dTTP  (cytosol)
   Genes: HMPREF1203_RS12185 or WP_005781616.1

33. ATP:dUMP Phosphotransferase (URIDK3), EC 3.2.1.18
   ATP + dUMP ⇌ ADP + dUDP  (cytosol)
   Genes: HMPREF1203_RS13385 or WP_005808250.1

34. adenylate kinase (dUTP) (ADK11)
   AMP + dUTP ⇌ ADP + dUDP  (cytosol)
   Genes: 1073386.3.2995_17.peg

35. Nucleoside-Diphosphate Kinase (ATP:dUDP) (NDPK6), EC 2.7.4.6
   ATP + dUDP ⇌ ADP + dUTP  (cytosol)
   Genes: HMPREF1203_RS12185 or WP_005781616.1

36. Deoxyuridine Phosphorylase (DURIPP), EC 2.4.2.1, 2.4.2.2, 2.4.2.3, 2.4.2.4
   Deoxyuridine + phosphate ⇌ 2-Deoxy-D-ribose 1-phosphate + uracil  (cytosol)
   Genes: (HMPREF1203_RS14335 or HMPREF1203_RS14440) or WP_005782547.1

37. GTP:GTP guanylyltransferase (GTPGT)
   2 GTP + H+ ⇌ Bis(5-guanosyl) tetraphosphate/GppppG + Diphosphate  (cytosol)
   Genes: WP_005810010.1

38. IMP Dehydrogenase (IMPD), EC 1.1.1.205
   H2O + IMP + NAD+ → H+ + NADH + Xanthosine 5-phosphate  (cytosol)
   Genes: 1073386.3.3135_19.peg

39. GMP Synthase (GMPS2), EC 6.3.5.2
   ATP + L-glutamine + H2O + Xanthosine 5-phosphate → AMP + L-glutamate + GMP + 2 H+ + Diphosphate  (cytosol)
   Genes: 1073386.3.1783_17.peg or 1073386.3.1784_17.peg or 1073386.3.3879_17.peg

40. Guanylate Kinase (GMP:ATP) (GK1), EC 2.7.4.8
   ATP + GMP ⇌ ADP + GDP  (cytosol)
   Genes: (HMPREF1203_RS13385 or WP_005808250.1) or (WP_005808250.1 or HMPREF1203_RS13385)

41. guanylate kinase (GMPdATP) (GK2), EC 2.7.4.8
   dATP + GMP ⇌ dADP + GDP  (cytosol)
   Genes: HMPREF1203_RS13385 or WP_005808250.1

42. adenylate kinase (dATP) (ADK7)
   AMP + dATP ⇌ ADP + dADP  (cytosol)
   Genes: 1073386.3.2995_17.peg

43. Nucleoside-Diphosphate Kinase (ATP:dADP) (NDPK8), EC 2.7.4.6
   ATP + dADP ⇌ ADP + dATP  (cytosol)
   Genes: HMPREF1203_RS12185 or WP_005781616.1

44. ATP:AMP Phosphotransferase Ec:2.7.4.11 (r0345)
   ATP + dAMP(2-) ⇌ ADP + dADP  (cytosol)
   Genes: HMPREF1203_RS08675 or WP_005809902.1

45. 5-Nucleotidase (GMP) (NTD9), EC 3.1.3.5
   GMP + H2O → Guanosine + phosphate  (cytosol)
   Genes: HMPREF1203_RS06145 or WP_005810698.1 or HMPREF1203_RS06140 or HMPREF1203_RS11500

46. Guanosine Aminohydrolase (r1384), EC 3.5.4.15
   Guanosine + H2O + H+ ⇌ Ammonium + xanthosine  (cytosol)
   Genes: HMPREF1203_RS17120

47. 5-Nucleotidase (XMP) (NTD10), EC 3.1.3.5
   H2O + Xanthosine 5-phosphate → phosphate + xanthosine  (cytosol)
   Genes: HMPREF1203_RS06145 or WP_005810698.1 or HMPREF1203_RS11500 or HMPREF1203_RS06140

48. Nucleoside-Diphosphate Kinase (ATP:GDP) (NDPK1), EC 2.7.4.6
   ATP + GDP ⇌ ADP + GTP  (cytosol)
   Genes: HMPREF1203_RS12185 or WP_005781616.1

49. Nucleoside-Diphosphate Kinase (ATP:DIDP) (NDPK10), EC 2.7.4.6
   ATP + dIDP ⇌ ADP + dITP(4-)  (cytosol)
   Genes: WP_005781616.1

50. Nucleoside-Diphosphate Kinase (ATP:UDP) (NDPK2), EC 2.7.4.6
   ATP + UDP ⇌ ADP + UTP  (cytosol)
   Genes: 1073386.3.2221_16.peg

51. CTP Synthase (NH3) (CTPS1), EC 6.3.4.2
   ATP + Ammonium + UTP → ADP + CTP + 2 H+ + phosphate  (cytosol)
   Genes: (HMPREF1203_RS18445 or WP_004291426.1) or (HMPREF1203_RS06025 or WP_005778881.1)

52. UTPcytidine 5-phosphotransferase (CYTDK4), EC 2.7.1.48
   Cytidine + UTP → CMP + H+ + UDP  (cytosol)
   Genes: (HMPREF1203_RS15800 or WP_005807461.1 or HMPREF1203_RS03505) or HMPREF1203_RS01635

53. ribonucleoside-triphosphate reductase (UTP) (RNTR4), EC 1.17.4.2
   Reduced thioredoxin + UTP → dUTP + H2O + Oxidized thioredoxin  (cytosol)
   Genes: HMPREF1203_RS13470

54. Uridine triphosphate:AMP phosphotransferase (UTPATPT), EC 2.7.4.10
   AMP + UTP ⇌ ADP + UDP  (cytosol)
   Genes: 1073386.3.2995_17.peg

55. ATP:nucleoside-phosphate phosphotransferase (NPPH)
   ATP + Nucleoside phosphate ⇌ ADP + Nucleoside diphosphate  (cytosol)
   Genes: WP_005808250.1 or HMPREF1203_RS13385

56. 5-Nucleotidase (dAMP) (NTD6), EC 3.1.3.5, 3.1.3.89
   dAMP(2-) + H2O → 2-deoxyadenosine + phosphate  (cytosol)
   Genes: WP_005810698.1 or HMPREF1203_RS06140 or HMPREF1203_RS11500 or HMPREF1203_RS06145

57. Deoxyadenosine Deaminase (DADA), EC 3.5.4.4
   2-deoxyadenosine + H2O + H+ → Deoxyinosine + Ammonium  (cytosol)
   Genes: HMPREF1203_RS21235

58. 5-Nucleotidase (AMP) (NTD7), EC 3.1.3.5
   AMP + H2O → Adenosine + phosphate  (cytosol)
   Genes: HMPREF1203_RS06140 or HMPREF1203_RS11500 or WP_005810698.1 or HMPREF1203_RS06145

59. Adenosine Kinase (ADNK1), EC 2.7.1.20, 2.7.1.74
   Adenosine + ATP → ADP + AMP + H+  (cytosol)
   Genes: HMPREF1203_RS08900 or WP_005809829.1

60. 5-Nucleotidase (dGMP) (NTD8), EC 3.1.3.5, 3.1.3.89
   dGMP + H2O → Deoxyguanosine + phosphate  (cytosol)
   Genes: HMPREF1203_RS11500 or HMPREF1203_RS06140 or WP_005810698.1 or HMPREF1203_RS06145

61. guanosine-3,5-bis(diphosphate) 3-diphosphatase (PPGPPDP), EC 3.1.7.2
   H2O + Guanosine 3,5-bis(diphosphate) → GDP + Diphosphate  (cytosol)
   Genes: HMPREF1203_RS07050

62. Ribonucleoside-Diphosphate Reductase (ADP) (RNDR1), EC 1.17.4.1
   ADP + Reduced thioredoxin → dADP + H2O + Oxidized thioredoxin  (cytosol)
   Genes: HMPREF1203_RS12130 or HMPREF1203_RS12125

63. Ribonucleoside-Diphosphate Reductase (GDP) (RNDR2), EC 1.17.4.1
   GDP + Reduced thioredoxin → dGDP + H2O + Oxidized thioredoxin  (cytosol)
   Genes: HMPREF1203_RS12130 or HMPREF1203_RS12125

64. Ribonucleoside-Diphosphate Reductase (UDP) (RNDR4), EC 1.17.4.1
   Reduced thioredoxin + UDP → dUDP + H2O + Oxidized thioredoxin  (cytosol)
   Genes: HMPREF1203_RS12130 or HMPREF1203_RS12125

65. ribonucleoside-triphosphate reductase (ATP) (RNTR1), EC 1.17.4.2
   ATP + Reduced thioredoxin → dATP + H2O + Oxidized thioredoxin  (cytosol)
   Genes: HMPREF1203_RS13470

66. ribonucleoside-triphosphate reductase (GTP) (RNTR2), EC 1.17.4.2
   GTP + Reduced thioredoxin → dGTP + H2O + Oxidized thioredoxin  (cytosol)
   Genes: HMPREF1203_RS13470

67. Sulfate Adenylyltransferase (SADT), EC 2.7.7.4
   ATP + H+ + sulfate → 5-adenylyl sulfate(2-) + Diphosphate  (cytosol)
   Genes: 1073386.3.2488_9.peg or 1073386.3.2489_10.peg

68. Adenylyl-Sulfate Kinase (ADSK), EC 2.7.1.25
   5-adenylyl sulfate(2-) + ATP → ADP + H+ + Phosphoadenosine phosphosulfate  (cytosol)
   Genes: 1073386.3.2490.peg

69. Thymidine Kinase (ATP:Thymidine) (TMDK1), EC 2.7.1.145, 2.7.1.21
   ATP + Thymidine → ADP + dTMP + H+  (cytosol)
   Genes: (WP_005778531.1 or HMPREF1203_RS06495) or WP_005776453.1

70. UMP Kinase (UMPK), EC 2.7.4.14, 2.7.4.22, 2.7.4.4
   ATP + UMP ⇌ ADP + UDP  (cytosol)
   Genes: (WP_005809902.1 or HMPREF1203_RS08675) or (WP_005808250.1 or HMPREF1203_RS13385)

71. ITPcytidine 5-phosphotransferase (CYTDK3), EC 2.7.4.14
   Cytidine + ITP(3-) → CMP + H+ + IDP(3-)  (cytosol)
   Genes: (HMPREF1203_RS12895 or WP_032538093.1 or WP_005808425.1 or HMPREF1203_RS13200) or HMPREF1203_RS01635

72. Nucleoside-Diphosphate Kinase (ATP:IDP) (NDPK9), EC 2.7.4.6
   ATP + IDP(3-) ⇌ ADP + ITP(3-)  (cytosol)
   Genes: HMPREF1203_RS12185 or WP_005781616.1